One subsystem of Path2Models BMID000000141507, a genome-scale metabolic model of Sulfolobus islandicus (strain M.16.4 / Kamchatka #3): 1 reaction and 1 gene.
The model assigns no subsystems; reactions are grouped by the KEGG pathway of their KEGG reaction, so a group may be only a fragment of its pathway. Arrows are two-way because the pipeline did not curate directions.

1. R05976_c, EC 2.4.99.18
   Dolichyl diphosphate + MNXM9288 <-> Protein asparagine + MNXM9308  (intracellular)
   Genes: M164_RS05675 [M164_1156]

Subsystem: Various types of N-glycan biosynthesis